Lysine biosynthesis in Brucella canis HSK A52141
Subsystem of Path2Models BMID000000141122, a genome-scale metabolic model of Brucella canis HSK A52141. It holds 16 reactions and 27 genes.
The model assigns no subsystems; reactions are grouped by the KEGG pathway of their KEGG reaction, so a group may be only a fragment of its pathway. Arrows are two-way because the pipeline did not curate directions.

1. ATP:L-aspartate 4-phosphotransferase, EC 2.7.2.4
   ATP + L-aspartate(1-) ⇌ 4-phosphonato-L-aspartic acid(2-) + ADP  (intracellular)
   Genes: BCA52141_I2217 or MetaCyc_GJV1_1377_MONOMER
   KEGG R00480

2. L-Aspartate-4-semialdehyde:NADP+ oxidoreductase (phosphorylating), EC 1.2.1.11
   H(+) + 4-phosphonato-L-aspartic acid(2-) + NADPH ⇌ L-aspartate 4-semialdehyde + NADP(+) + phosphate  (intracellular)
   Genes: BCA52141_II1788 or MetaCyc_GJV1_3303_MONOMER
   KEGG R02291

3. L-Homoserine:NAD+ oxidoreductase, EC 1.1.1.3
   H(+) + NADH(2-) + L-aspartate 4-semialdehyde ⇌ L-homoserine zwitterion + NAD(+)  (intracellular)
   Genes: BCA52141_I3148
   KEGG R01773

4. L-homoserine:NADP+ oxidoreductase, EC 1.1.1.3
   H(+) + L-aspartate 4-semialdehyde + NADPH ⇌ L-homoserine zwitterion + NADP(+)  (intracellular)
   Genes: BCA52141_I3148 or MetaCyc_GJV1_3215_MONOMER or MetaCyc_GJV1_1979_MONOMER
   KEGG R01775

5. 2,3,4,5-Tetrahydrodipicolinate:NADP+ oxidoreductase, EC 1.3.1.26
   H(+) + NADPH + (S)-2,3-dihydrodipicolinate ⇌ (S)-2,3,4,5-tetrahydrodipicolinate(2-) + NADP(+)  (intracellular)
   Genes: BCA52141_II1493
   KEGG R04199

6. 2,3,4,5-Tetrahydrodipicolinate:NAD+ oxidoreductase, EC 1.3.1.26
   H(+) + NADH(2-) + (S)-2,3-dihydrodipicolinate ⇌ (S)-2,3,4,5-tetrahydrodipicolinate(2-) + NAD(+)  (intracellular)
   Genes: BCA52141_II1493
   KEGG R04198

7. Succinyl-CoA:2,3,4,5-tetrahydropyridine-2,6-dicarboxylate N-succinyltransferase, EC 2.3.1.117
   H2O + (S)-2,3,4,5-tetrahydrodipicolinate(2-) + succinyl-CoA(5-) ⇌ CoA + L-2-succinylamino-6-oxoheptanedioate(3-)  (intracellular)
   Genes: BCA52141_II1526
   KEGG R04365

8. N-Succinyl-L-2,6-diaminoheptanedioate:2-oxoglutarate amino-transferase, EC 2.6.1.17
   L-2-succinylamino-6-oxoheptanedioate(3-) + L-glutamate ⇌ N-(3-carboxylatopropionyl)-LL-2,6-diaminopimelate(2-) + 2-oxoglutarate  (intracellular)
   Genes: BCA52141_I1202 or MetaCyc_GJV1_769_MONOMER
   KEGG R04475

9. N-Succinyl-LL-2,6-diaminoheptanedioate amidohydrolase, EC 3.5.1.18
   succinate(2-) + (2S,6S)-2,6-diaminopimelic acid dizwitterion ⇌ N-(3-carboxylatopropionyl)-LL-2,6-diaminopimelate(2-) + H2O  (intracellular)
   Genes: BCA52141_II1523 or MetaCyc_GJV1_3152_MONOMER
   KEGG R02734

10. R04336, EC 3.5.99.-
   H(+) + H2O + (S)-2,3,4,5-tetrahydrodipicolinate(2-) ⇌ (S)-2-amino-6-oxopimelate  (intracellular)
   KEGG R04336

11. L-aspartate-4-semialdehyde hydro-lyase [adding pyruvate and cyclizing; (2S,4S)-4-hydroxy-2,3,4,5-tetrahydrodipicolinate-forming], EC 4.3.3.-, 4.3.3.7
   pyruvate + L-aspartate 4-semialdehyde ⇌ H(+) + H2O + (4S)-4-hydroxy-2,3,4,5-tetrahydro-(2S)-dipicolinate  (intracellular)
   Genes: BCA52141_I0687 or BCA52141_II0623 or BCA52141_II0859 or MetaCyc_GJV1_2730_MONOMER or MetaCyc_GJV1_438_MONOMER
   KEGG R10147

12. UDP-N-acetylmuramoyl-L-alanyl-D-glutamyl-meso-2,6-diaminoheptanedioate:D-alanyl-D-alanine ligase(ADP-forming), EC 6.3.2.10, 6.3.2.15
   H(+) + UDP-N-acetylmuramoyl-L-alanyl-D-glutamyl-6-carboxy-L-lysyl-D-alanyl-D-alanine + ADP + phosphate ⇌ UDP-N-acetylmuramoyl-L-alanyl-D-gamma-glutamyl-meso-2,6-diaminoheptanedioate(4-) + ATP + D-alanyl-D-alanine  (intracellular)
   Genes: BCA52141_I2886 or MetaCyc_GJV1_1814_MONOMER
   KEGG R04617

13. UDP-N-acetylmuramoyl-L-alanyl-D-glutamate:(L)-meso-2,6-diaminoheptanedioate gamma-ligase (ADP-forming), EC 6.3.2.13
   H(+) + UDP-N-acetylmuramoyl-L-alanyl-D-gamma-glutamyl-meso-2,6-diaminoheptanedioate(4-) + ADP + phosphate ⇌ ATP + meso-2,6-diaminopimelic acid dizwitterion + UDP-N-acetylmuramoyl-L-alanyl-D-glutamate(4-)  (intracellular)
   Genes: BCA52141_I2883 or MetaCyc_GJV1_1813_MONOMER
   KEGG R02788

14. LL-2,6-Diaminoheptanedioate 2-epimerase, EC 5.1.1.7
   (2S,6S)-2,6-diaminopimelic acid dizwitterion ⇌ meso-2,6-diaminopimelic acid dizwitterion  (intracellular)
   Genes: BCA52141_I2112 or MetaCyc_GJV1_1318_MONOMER
   KEGG R02735

15. meso-2,6-diaminoheptanedioate carboxy-lyase (L-lysine-forming), EC 4.1.1.20
   H(+) + meso-2,6-diaminopimelic acid dizwitterion ⇌ CO(2) + L-lysinium(1+)  (intracellular)
   Genes: BCA52141_I2035 or MetaCyc_GJV1_1269_MONOMER
   KEGG R00451

16. 2-Hydroxybutane-1,2,4-tricarboxylate hydro-lyase, EC 4.2.1.114, 4.2.1.36, 4.2.1.79
   H2O + but-1-ene-1,2,4-tricarboxylate ⇌ (2R)-homocitrate  (intracellular)
   Genes: BCA52141_I1548
   KEGG R03444

Genes: BCA52141_I2217, MetaCyc_GJV1_1377_MONOMER, BCA52141_II1788, MetaCyc_GJV1_3303_MONOMER, BCA52141_I3148, MetaCyc_GJV1_3215_MONOMER, MetaCyc_GJV1_1979_MONOMER, BCA52141_I2886, MetaCyc_GJV1_1814_MONOMER, BCA52141_I0687, BCA52141_II0623, BCA52141_II0859, MetaCyc_GJV1_2730_MONOMER, MetaCyc_GJV1_438_MONOMER, BCA52141_II1493, BCA52141_II1526, BCA52141_I1202, MetaCyc_GJV1_769_MONOMER, BCA52141_II1523, MetaCyc_GJV1_3152_MONOMER, BCA52141_I2112, MetaCyc_GJV1_1318_MONOMER, BCA52141_I2035, MetaCyc_GJV1_1269_MONOMER, BCA52141_I2883, MetaCyc_GJV1_1813_MONOMER, BCA52141_I1548